Amino sugar and nucleotide sugar metabolism - Verrucomicrobia bacterium IMCC26134
KEGG pathway vba00520
Organism: Verrucomicrobia bacterium IMCC26134 (Prokaryotes > Bacteria > Verrucomicrobiota > unclassified Verrucomicrobia)
The steps and any description are KEGG's general ones. This genome's genes are matched to them by orthology.
Class: Metabolism > Glycan biosynthesis and metabolism

[UDP-GlcNAc biosynthesis, prokaryotes, Fru-6P => UDP-GlcNAc (module M00909, complete in this genome)]
(1) D-Fructose 6-phosphate => D-Glucosamine 6-phosphate. L-Glutamine + D-Fructose 6-phosphate <=> L-Glutamate + D-Glucosamine 6-phosphate (R00768, EC 2.6.1.16). Catalysed by glutamine---fructose-6-phosphate transaminase (isomerizing): IMCC26134_09560.
(2) D-Glucosamine 6-phosphate <=> alpha-D-Glucosamine 1-phosphate. alpha-D-Glucosamine 1-phosphate <=> D-Glucosamine 6-phosphate (R02060, EC 5.4.2.10). Catalysed by phosphoglucosamine mutase: IMCC26134_05670.
(3) alpha-D-Glucosamine 1-phosphate => N-Acetyl-alpha-D-glucosamine 1-phosphate. Acetyl-CoA + alpha-D-Glucosamine 1-phosphate <=> CoA + N-Acetyl-alpha-D-glucosamine 1-phosphate (R05332, EC 2.3.1.157). Catalysed by glucosamine-1-phosphate N-acetyltransferase: IMCC26134_02370.
(4) N-Acetyl-alpha-D-glucosamine 1-phosphate => UDP-N-acetyl-alpha-D-glucosamine. UTP + N-Acetyl-alpha-D-glucosamine 1-phosphate <=> Diphosphate + UDP-N-acetyl-alpha-D-glucosamine (R00416, EC 2.7.7.23). Catalysed by UDP-N-acetylglucosamine/UDP-N-acetylgalactosamine diphosphorylase: IMCC26134_03930.

[UDP-Glc biosynthesis, Glc => UDP-Glc (module M00549, complete in this genome)]
(1) alpha-D-Glucose => alpha-D-Glucose 6-phosphate. ATP + alpha-D-Glucose <=> ADP + alpha-D-Glucose 6-phosphate (R01786, EC 2.7.1.2). Catalysed by glucokinase: IMCC26134_05715.
(2) alpha-D-Glucose 6-phosphate <=> D-Glucose 1-phosphate. D-Glucose 1-phosphate <=> alpha-D-Glucose 6-phosphate (R00959, EC 5.4.2.2). Catalysed by phosphoglucomutase: IMCC26134_03935.
(3) D-Glucose 1-phosphate <=> UDP-glucose. UTP + D-Glucose 1-phosphate <=> Diphosphate + UDP-glucose (R00289, EC 2.7.7.9). Catalysed by UTP--glucose-1-phosphate uridylyltransferase: IMCC26134_06330.

[UDP-GlcA/GalA biosynthesis, UDP-Glc => UDP-GlcA => UDP-GalA (module M00999, complete in this genome)]
(1) UDP-glucose => UDP-glucuronate. UDP-glucose + H2O + 2 NAD+ <=> UDP-glucuronate + 2 NADH + 2 H+ (R00286, EC 1.1.1.22). Catalysed by UDPglucose 6-dehydrogenase: IMCC26134_02155.
(2) UDP-glucuronate <=> UDP-D-galacturonate (R01385, EC 5.1.3.6). Catalysed by UDP-glucuronate 4-epimerase: IMCC26134_01085.

[UDP-Galf biosynthesis, UDP-Glc => UDP-Galf (module M01004, complete in this genome)]
(1) UDP-glucose <=> UDP-alpha-D-galactose (R00291, EC 5.1.3.2). Catalysed by UDP-glucose 4-epimerase: IMCC26134_05805.
(2) UDP-alpha-D-galactose <=> UDP-alpha-D-galactofuranose (R00505, EC 5.4.99.9). Catalysed by UDP-galactopyranose mutase: IMCC26134_00625.

[GDP-Man biosynthesis, Fru-6P => GDP-Man (module M01000, partly present)]
(1) D-Fructose 6-phosphate <=> D-Mannose 6-phosphate. D-Mannose 6-phosphate <=> D-Fructose 6-phosphate (R00772, EC 5.3.1.8). Catalysed by mannose-6-phosphate isomerase: IMCC26134_00255.
(2) D-Mannose 6-phosphate <=> D-Mannose 1-phosphate. Reaction R01818. No gene is listed for this step.
(3) D-Mannose 1-phosphate <=> GDP-mannose. GTP + D-Mannose 1-phosphate <=> Diphosphate + GDP-mannose (R00885, EC 2.7.7.13). Catalysed by mannose-1-phosphate guanylyltransferase: IMCC26134_10110.

[Further reactions]
* UDP-N-acetyl-alpha-D-glucosamine => UDP-N-acetyl-3-(1-carboxyvinyl)-D-glucosamine. Phosphoenolpyruvate + UDP-N-acetyl-alpha-D-glucosamine <=> UDP-N-acetyl-3-(1-carboxyvinyl)-D-glucosamine + Orthophosphate (R00660, EC 2.5.1.7). Catalysed by UDP-N-acetylglucosamine 1-carboxyvinyltransferase: IMCC26134_09975.
* N-Acetyl-alpha-D-galactosamine 1-phosphate <=> UDP-N-acetyl-D-galactosamine. UTP + N-Acetyl-alpha-D-galactosamine 1-phosphate <=> Diphosphate + UDP-N-acetyl-D-galactosamine (R10183, EC 2.7.7.83). Catalysed by UDP-N-acetylglucosamine/UDP-N-acetylgalactosamine diphosphorylase: IMCC26134_03930.
* UDP-glucuronate => UDP-D-xylose. UDP-glucuronate <=> UDP-D-xylose + CO2 (R01384, EC 4.1.1.35). Catalysed by UDP-glucuronate decarboxylase: IMCC26134_12900.
* alpha-D-Galactose => alpha-D-Galactose 1-phosphate. ATP + alpha-D-Galactose <=> ADP + alpha-D-Galactose 1-phosphate (R01092, EC 2.7.1.6). Catalysed by galactokinase: IMCC26134_13615.
* Chitobiose => N-Acetyl-D-glucosamine. Chitobiose + H2O <=> 2 N-Acetyl-D-glucosamine (R00022, EC 3.2.1.52). Catalysed by beta-N-acetylhexosaminidase: IMCC26134_02980, IMCC26134_14370.
* alpha-D-Glucose 6-phosphate <=> beta-D-Fructose 6-phosphate (R02740, EC 5.3.1.9). Catalysed by glucose-6-phosphate isomerase: pgi (IMCC26134_07600).
* alpha-D-Glucose 6-phosphate <=> D-Fructose 6-phosphate (R13199, EC 5.3.1.9). Catalysed by glucose-6-phosphate isomerase: pgi.
* D-Glucose 1-phosphate <=> ADP-glucose. ATP + D-Glucose 1-phosphate <=> Diphosphate + ADP-glucose (R00948, EC 2.7.7.27). Catalysed by glucose-1-phosphate adenylyltransferase: glgC (IMCC26134_09555).
* D-Glucose 1-phosphate <=> CDP-glucose. CTP + D-Glucose 1-phosphate <=> Diphosphate + CDP-glucose (R00956, EC 2.7.7.33). Catalysed by glucose-1-phosphate cytidylyltransferase: IMCC26134_03150.
* D-Glucose 1-phosphate => dTDP-glucose. dTTP + D-Glucose 1-phosphate <=> Diphosphate + dTDP-glucose (R02328, EC 2.7.7.24). Catalysed by glucose-1-phosphate thymidylyltransferase: IMCC26134_11825.
* 1,4-beta-D-Xylan => D-Xylose. D-Xylose + 1,4-beta-D-Xylan <=> 1,4-beta-D-Xylan + H2O (R01433, EC 3.2.1.37). Catalysed by xylan 1,4-beta-xylosidase: IMCC26134_08485, IMCC26134_08705; xylan 1,4-beta-xylosidase: IMCC26134_03515.
* UDP-L-arabinose <=> UDP-L-arabinofuranose (R09009, EC 5.4.99.9). Catalysed by UDP-galactopyranose mutase: IMCC26134_00625.
* Arabinan => L-Arabinose. Arabinan + H2O <=> Arabinan + L-Arabinose (R01762, EC 3.2.1.55). Catalysed by alpha-L-arabinofuranosidase: IMCC26134_05885, IMCC26134_08880, IMCC26134_10350.

[Modules complete in this genome]
* UDP-Glc biosynthesis, Glc => UDP-Glc (M00549)
* UDP-GlcNAc biosynthesis, prokaryotes, Fru-6P => UDP-GlcNAc (M00909)
* UDP-GlcA/GalA biosynthesis, UDP-Glc => UDP-GlcA => UDP-GalA (M00999)
* UDP-Galf biosynthesis, UDP-Glc => UDP-Galf (M01004)
